Reactions with no subsystem in [Clostridium] citroniae (metagenomic species pangenome msp_0713) (part 2 of 2)
Subsystem of Gut microbiome atlas model msp_0713, a genome-scale metabolic model of [Clostridium] citroniae (metagenomic species pangenome msp_0713). It holds 342 reactions.

172. Undecaprenyl-diphospho-N-acetylmuramoyl-(N-acetylglucosamine)-, EC 6.3.1.2
   ATP + NH3 + Undecaprenyl-diphospho-N-acetylmuramoyl-(N-acetylglucosamine)-L-alanyl-D-glutamyl-L-lysyl-D-alanyl-D-alanine => ADP + Phosphate + H+ + Undecaprenyl-diphospho-N-acetylmuramoyl-(N-acetylglucosamine)-L-alanyl-D-glutaminyl-L-lysyl-D-alanyl-D-alanine  (cytosol)

173. Undecaprenyl-diphospho-N-acetylmuramoyl-(N-acetylglucosamine)-, EC 6.3.1.2
   ATP + NH3 + Undecaprenyl-diphospho-N-acetylmuramoyl--N-acetylglucosamine-L-ala-D-glu-meso-2-6-diaminopimeloyl-D-ala-D-ala => ADP + Phosphate + H+ + Undecaprenyl-diphospho-N-acetylmuramoyl-(N-acetylglucosamine)-L-alanyl-D-glutaminyl-meso-2,6-diaminopimeloyl-D-alanyl-D-alanine  (cytosol)

174. Gal-beta1->3GalNAc-beta1->4Gal-beta1->4Glc-beta1->1'Cer, EC 3.2.1.23
   H2O + GA1 => Galactose + GA2  (cytosol)

175. beta-D-Galactosyl-1,4-beta-D-glucosylceramide, EC 3.2.1.52
   H2O + GA2 => N-Acetyl-D-chondrosamine + LacCer  (cytosol)

176. Mercaptoethanol:cyanide sulfurtransferase, EC 2.8.1.2
   HCN + Thioglycol <=> H+ + Ethanol + Thiocyanate  (cytosol)

177. rxn03548, EC 1.1.1.1
   trans-3-Chloro-2-propene-1-ol => 2 H+ + 3-Chloroallyl aldehyde  (cytosol)

178. rxn03549, EC 1.1.1.1
   cis-3-Chloro-2-propene-1-ol => 2 H+ + 3-Chloroallyl aldehyde  (cytosol)

179. 2-Hydroxy-5-methyl-cis,cis-muconic semialdehyde formylhydrolase, EC 3.7.1.9
   H2O + 2-Hydroxy-5-methyl-cis,cis-muconic semialdehyde => Formate + H+ + 2-Oxohex-trans-4-enoate  (cytosol)

180. beta-D-Galactopyranosyl-(13)-N-acetyl-D-hexosamine:phosphate, EC 2.4.1.211
   Phosphate + H+ + Lacto-N-biose <=> N-Acetyl-D-glucosamine + D-Galactose 1-phosphate  (cytosol)

181. D-galactose 1-phosphatase, EC 3.1.3.10
   H2O + D-Galactose 1-phosphate => Phosphate + H+ + Galactose  (cytosol)

182. ATP:5-dehydro-2-deoxy-D-gluconate 6-phosphotransferase, EC 2.7.1.92
   ATP + DKH <=> ADP + DKHP  (cytosol)

183. L-iditol:NAD+ 2-oxidoreductase, EC 1.1.1.14
   NADH + H+ + L-Sorbose => NAD + L-Iditol  (cytosol)

184. CoA:NADP+ oxidoreductase, EC 1.8.1.14
   NADPH + H+ + CoA-disulfide => NADP + 2 CoA  (cytosol)

185. di-trans,poly-cis-decaprenyl-diphosphate:isopentenyl-diphosphate, EC 2.5.1.31
   Isopentenyldiphosphate + all trans Decaprenyl diphosphate => PPi + Bactoprenyl diphosphate  (cytosol)

186. murein polymerizing transglycosylase 2 (three linked units)
   Undecaprenyl-diphospho-N-acetylmuramoyl--N-acetylglucosamine-L-ala-D-glu-meso-2-6-diaminopimeloyl-D-ala-D-ala + two linked disacharide pentapeptide murein units (uncrosslinked, middle of chain) <=> Bactoprenyl diphosphate + three linked disacharide pentapeptide murein units (uncrosslinked, middle of chain)  (cytosol)

187. murein crosslinking transpeptidase 1A:(A2pm->D-ala) (periplasm)
   three linked disacharide pentapeptide murein units (uncrosslinked, middle of chain) <=> 2 D-Alanine + three disacharide linked murein units (pentapeptide crosslinked tetrapeptide (A2pm->D-ala) tetrapeptide corsslinked tetrapeptide (A2pm->D-ala)) (middle of chain)  (cytosol)

188. murein D,D-carboxypeptidase (murein5px4p) (periplasm), EC 3.4.16.4
   H2O + two disacharide linked murein units, pentapeptide crosslinked tetrapeptide (A2pm->D-ala) (middle of chain) <=> D-Alanine + two disacharide linked murein units, tetrapeptide corsslinked tetrapeptide (A2pm->D-ala) (middle of chain)  (cytosol)

189. murein D,D-carboxypeptidase (murein5px4px4p) (periplasm), EC 3.4.16.4
   H2O + three disacharide linked murein units (pentapeptide crosslinked tetrapeptide (A2pm->D-ala) tetrapeptide corsslinked tetrapeptide (A2pm->D-ala)) (middle of chain) <=> D-Alanine + three disacharide linked murein units (tetrapeptide crosslinked tetrapeptide (A2pm->D-ala) & tetrapeptide corsslinked tetrapeptide (A2pm->D-ala)) (middle of chain)  (cytosol)

190. murein D,D-carboxypeptidase (murein5p5p) (periplasm), EC 3.4.16.4
   H2O + two linked disacharide pentapeptide murein units (uncrosslinked, middle of chain) <=> D-Alanine + two linked disacharide pentapeptide and tetrapeptide murein units (uncrosslinked, middle of chain)  (cytosol)

191. murein D,D-carboxypeptidase (murein5p4p) (periplasm), EC 3.4.16.4
   H2O + two linked disacharide pentapeptide and tetrapeptide murein units (uncrosslinked, middle of chain) <=> D-Alanine + two linked disacharide tetrapeptide murein units (uncrosslinked, middle of chain)  (cytosol)

192. murein D,D-carboxypeptidase (murein5p3p) (periplasm), EC 3.4.16.4
   H2O + two linked disacharide pentapeptide and tripeptide murein units (uncrosslinked, middle of chain) <=> D-Alanine + two linked disacharide tetrapeptide and tripeptide murein units (uncrosslinked, middle of chain)  (cytosol)

193. murein L,D-carboxypeptidase (murein4p3p) (periplasm), EC 3.4.17.13
   H2O + two linked disacharide tetrapeptide and tripeptide murein units (uncrosslinked, middle of chain) <=> D-Alanine + two linked disacharide tripeptide murein units (uncrosslinked, middle of chain)  (cytosol)

194. D-alanine-poly(phosphoribitol) ligase, EC 6.1.1.13
   45 ATP + 45 D-Alanine + Prenol-45n teichoic acid => 45 PPi + 45 AMP + Prenol-45n teichoic acid-alanine substituted  (cytosol)

195. Teichoic acid (D-alanine substituted) export, EC 3.6.3.40
   Prenol-45n teichoic acid-alanine substituted + Peptidoglycan polymer (n-1 subunits) => Undecaprenylphosphate + glycerol teichoic acid (n=45), linked, D-ala substituted  (cytosol)

196. murein D,D-endopeptidase (murein5px4p) (periplasm)
   H2O + two disacharide linked murein units, pentapeptide crosslinked tetrapeptide (A2pm->D-ala) (middle of chain) <=> two linked disacharide pentapeptide and tetrapeptide murein units (uncrosslinked, middle of chain)  (cytosol)

197. 5'-ribonucleotide phosphohydrolase, EC 3.1.3.5
   H2O + 5'-Ribonucleotide => Phosphate + H+ + Ribonucleoside  (cytosol)

198. FACOAL140(ISO), EC 6.2.1.3
   ATP + CoA + H+ + fa1 => PPi + AMP + fa1coa  (cytosol)

199. FACOAL150(anteiso), EC 6.2.1.3
   ATP + CoA + H+ + fa4 => PPi + AMP + fa4coa  (cytosol)

200. FACOAL150(ISO), EC 6.2.1.3
   ATP + CoA + H+ + fa3 => PPi + AMP + fa3coa  (cytosol)

201. FACOAL160(ISO), EC 6.2.1.3
   ATP + CoA + H+ + fa6 => PPi + AMP + fa6coa  (cytosol)

202. FACOAL170(anteiso), EC 6.2.1.3
   ATP + CoA + H+ + fa12 => PPi + AMP + fa12coa  (cytosol)

203. FACOAL170(ISO), EC 6.2.1.3
   ATP + CoA + H+ + fa11 => PPi + AMP + fa11coa  (cytosol)

204. Chloride:hydrogen-peroxide oxidoreductase, EC 1.11.1.10
   H2O2 + 2 Cl- + 2 RH <=> 2 H2O + 2 RCl  (cytosol)

205. rxn05778, EC 1.4.1.1, 1.4.1.2, 1.4.1.3, 1.4.1.4, 1.4.1.5, 1.4.1.7, 1.4.1.8, 1.4.1.9, 1.4.1.10, 1.4.1.12, 1.4.1.15, 1.4.1.19, 1.4.1.20
   NADH + NH3 + 2-Oxo acid => H2O + NAD + alpha-Amino acid  (cytosol)

206. rxn05779, EC 1.4.1.1, 1.4.1.2, 1.4.1.3, 1.4.1.4, 1.4.1.5, 1.4.1.7, 1.4.1.8, 1.4.1.9, 1.4.1.10, 1.4.1.12, 1.4.1.15, 1.4.1.19, 1.4.1.20
   NADPH + NH3 + 2-Oxo acid => H2O + NADP + alpha-Amino acid  (cytosol)

207. 3-Acylpyruvate acylhydrolase, EC 3.7.1.5
   H2O + 3-Acylpyruvate => Pyruvate + Carboxylic acid + H+  (cytosol)

208. Secondary_alcohol:NAD+ oxidoreductase, EC 1.1.1.1
   NADH + H+ + Ketone => NAD + Secondary alcohol  (cytosol)

209. Orthophosphoric-monoester phosphohydrolase (alkaline optimum), EC 3.1.3.1, 3.1.3.2
   H2O + Phosphate monoester => Phosphate + Alcohol + H+  (cytosol)

210. Dethiobiotin:sulfur sulfurtransferase, EC 2.8.1.6
   2 S-Adenosyl-L-methionine + S + Dethiobiotin => 2 L-Methionine + BIOT + 2 5'-Deoxyadenosine  (cytosol)

211. Formate acetyltransferase-glycine, EC 1.97.1.4
   S-Adenosyl-L-methionine + Dihydroflavodoxin + [Formate C-acetyltransferase]-glycine <=> L-Methionine + 5'-Deoxyadenosine + Flavodoxin semiquinone + [Formate C-acetyltransferase]-glycin-2-yl radical  (cytosol)

212. L-Histidinal:NAD+ oxidoreductase, EC 1.1.1.23
   2 NADH + H+ + L-Histidine => H2O + 2 NAD + L-Histidinal  (cytosol)

213. acyl-[acyl-carrier-protein]:NAD+ oxidoreductase, EC 1.3.1.9
   NADH + H+ + trans-2,3-Dehydroacyl-[acyl-carrier protein] => NAD + Acyl-[acyl-carrier protein]  (cytosol)

214. NADH:ubiquinone oxidoreductase, EC 1.6.5.3
   NADH + H+ + Q => NAD + QH2  (cytosol)

215. Polynucleotide 3'-phosphohydrolase, EC 3.1.3.32
   H2O + 3'-Phosphopolynucleotide => Phosphate + H+ + Polynucleotide  (cytosol)

216. 1-Haloalkane halidohydrolase, EC 3.8.1.5
   H2O + 1-Haloalkane <=> H+ + 1-Alcohol + Halide  (cytosol)

217. (S)-2-haloacid halidohydrolase, EC 3.8.1.2, 3.8.1.10
   H2O + (S)-2-Haloacid <=> 2 H+ + Halide + (R)-2-Hydroxyacid  (cytosol)

218. rxn06285, EC 2.1.1.72
   S-Adenosyl-L-methionine + DNA adenine => S-Adenosyl-homocysteine + H+ + DNA 6-methylaminopurine  (cytosol)

219. tRNA-uridine uracilmutase, EC 5.4.99.12
   tRNA uridine => tRNA pseudouridine  (cytosol)

220. alpha-L-fucoside fucohydrolase, EC 3.2.1.51
   H2O + alpha-L-Fucoside => Alcohol + L-Fucose  (cytosol)

221. (3R)-3-Hydroxyacyl-CoA hydro-lyase, EC 4.2.1.17
   (R)-3-Hydroxyacyl-CoA <=> H2O + cis-2,3-Dehydroacyl-CoA  (cytosol)

222. S-Adenosyl-L-methionine:unsaturated-phospholipid methyltransferase, EC 2.1.1.79
   S-Adenosyl-L-methionine + Phospholipid olefinic fatty acid => S-Adenosyl-homocysteine + H+ + Phospholipid cyclopropane fatty acid  (cytosol)

223. tRNA-guanine:queuine tRNA-ribosyltransferase, EC 2.4.2.29
   Base Q + tRNA guanine => H+ + Guanine + tRNA queuine  (cytosol)

224. ATP:5'-dephosphopolynucleotide 5'-phosphotransferase, EC 2.7.1.78
   ATP + 5'-Dephospho-DNA => ADP + 5'-Phospho-DNA  (cytosol)

225. Monocarboxylic acid amide amidohydrolase, EC 3.5.1.4
   H2O + Monocarboxylic acid amide => NH3 + Carboxylic acid  (cytosol)

226. Peptidylglycine,ascorbate:oxygen oxidoreductase (2-hydroxylating), EC 1.14.17.3
   O2 + L-Ascorbate + H+ + Peptidylglycine => H2O + Dehydroascorbate + Peptidylamidoglycolate  (cytosol)

227. Peptidylamidoglycolate peptidylamide-lyase, EC 4.3.2.5
   Peptidylamidoglycolate <=> Glyoxalate + Peptidyl amide  (cytosol)

228. S-(2-Hydroxyacyl)glutathione hydrolase, EC 3.1.2.6
   H2O + S-(2-Hydroxyacyl)glutathione => GSH + 2-Hydroxy carboxylate  (cytosol)

229. Digalactosyl-diacylglycerol galactohydrolase, EC 3.2.1.22
   H2O + DGDG => Galactose + MGDG  (cytosol)

230. D-Galactosyl-N-acetyl-D-galactosaminyl-(N-acetylneuraminyl)-D-, EC 3.2.1.23
   H2O + GM1 => Galactose + GM2  (cytosol)

231. Cyanoglycoside glucohydrolase, EC 3.2.1.21
   H2O + Cyanoglycoside => D-Glucose + Cyanohydrin  (cytosol)

232. rxn06889, EC 1.1.1.1
   cis-3-Chloro-2-propene-1-ol => 2 H+ + cis-3-Chloroallyl aldehyde  (cytosol)

233. rubredoxin:superoxide oxidoreductase, EC 1.15.1.2
   2 H+ + O2- + Reduced rubredoxin <=> H2O2 + Oxidized rubredoxin  (cytosol)

234. N-carbamoyl-L-amino acid amidohydrolase, EC 3.5.1.87
   H2O + H+ + N-Carbamoyl-L-amino acid <=> CO2 + NH3 + L-Amino acid  (cytosol)

235. rxn07056, EC 3.5.1.1, 3.5.1.2, 3.5.1.3, 3.5.1.4, 3.5.1.5, 3.5.1.6, 3.5.1.12, 3.5.1.19, 3.5.1.20, 3.5.1.29, 3.5.1.30, 3.5.1.35, 3.5.1.38, 3.5.1.42, 3.5.1.43, 3.5.1.44
   H2O + Amide => NH3 + Carboxylic acid  (cytosol)

236. rxn07059, EC 3.5.3.5, 3.5.3.6, 3.5.3.9, 3.5.3.12, 3.5.3.13
   NH3 + Amide => H2O + H+ + Amidines  (cytosol)

237. FAD AMP-lyase (cyclic-FMN-forming), EC 4.6.1.15
   AMP + Riboflavin cyclic-4',5'-phosphate => FAD  (cytosol)

238. rxn07846, EC 4.6.1.-
   2 GTP <=> 2 PPi + cdiGMP  (cytosol)

239. cyclic bis(3->5')diguanylate 3-guanylylhydrolase, EC 3.1.4.52
   H2O + cdiGMP <=> 5'-Phosphoguanylyl(3'->5')guanosine  (cytosol)

240. 3-oxoacyl-[acyl-carrier-protein] reductase (n-C12:1), EC 1.1.1.100
   NADPH + H+ + 3-oxo-cis-dodec-5-enoyl-[acyl-carrier protein] => NADP + (R)-3-hydroxy-cis-dodec-5-enoyl-[acyl-carrier protein]  (cytosol)

241. 3-oxoacyl-[acyl-carrier-protein] reductase (n-C14:1), EC 1.1.1.100
   NADPH + H+ + 3-oxo-cis-myristol-7-eoyl-[acyl-carrier protein] => NADP + (R)-3-hydroxy-cis-myristol-7-eoyl-[acyl-carrier protein]  (cytosol)

242. 3-oxoacyl-[acyl-carrier-protein] reductase (n-C16:1), EC 1.1.1.100
   NADPH + H+ + 3-oxo-cis-palm-9-eoyl-[acyl-carrier protein] => NADP + (R)-3-hydroxy-cis-palm-9-eoyl-[acyl-carrier protein]  (cytosol)

243. 3-oxoacyl-[acyl-carrier-protein] reductase (n-C18:0), EC 1.1.1.100
   NADPH + H+ + 3-Oxooctadecanoyl-[acyl-carrier protein] => NADP + R-3-Hydroxyoctadecanoyl-acyl-carrierprotein-  (cytosol)

244. 3-oxoacyl-[acyl-carrier-protein] reductase (n-C18:1), EC 1.1.1.100
   NADPH + H+ + 3-oxo-cis-vacc-11-enoyl-[acyl-carrier protein] => NADP + (R)-3-hydroxy-cis-vacc-11-enoyl-[acyl-carrier protein]  (cytosol)

245. 3-oxoacyl-[acyl-carrier-protein] reductase (n-C4:0), EC 1.1.1.100
   NADPH + H+ + Acetoacetyl-ACP => NADP + (R)-3-Hydroxyacyl-[acyl-carrier protein]  (cytosol)

246. Arbutin 6-phosphate glucohydrolase, EC 3.2.1.86
   H2O + Arbutin-6P => D-glucose-6-phosphate + Quinol  (cytosol)

247. Biotin synthase, EC 2.8.1.6
   S-Adenosyl-L-methionine + S + Dethiobiotin => L-Methionine + H+ + BIOT + 5'-Deoxyadenosine  (cytosol)

248. cyclopropane fatty acid synthase (Phosphatidylglycerol, n-C16:0), EC 2.1.1.79
   2 S-Adenosyl-L-methionine + Phosphatidylglycerol dihexadec-9-enoyl => 2 S-Adenosyl-homocysteine + 2 H+ + cyclopropane phosphatidylglycerol dihexadec-9,10-cyclo-anoyl  (cytosol)

249. cyclopropane fatty acid synthase (Phosphatidylglycerol, n-C18:0), EC 2.1.1.79
   2 S-Adenosyl-L-methionine + Phosphatidylglycerol dioctadec-11-enoyl => 2 S-Adenosyl-homocysteine + 2 H+ + cyclopropane phosphatidylglycerol dioctadec-11,12-cyclo-anoyl  (cytosol)

250. enoyl-[acyl-carrier-protein] reductase (NADH) (n-C12:1), EC 1.3.1.9
   NADH + H+ + trans-3-cis-5-dodecenoyl-[acyl-carrier protein] => NAD + cis-dodec-5-enoyl-[acyl-carrier protein]  (cytosol)

251. enoyl-[acyl-carrier-protein] reductase (NADH) (n-C14:1), EC 1.3.1.9
   NADH + H+ + trans-3-cis-7-myristoleoyl-[acyl-carrier protein] => NAD + Tetradecenoyl-ACP  (cytosol)

252. enoyl-[acyl-carrier-protein] reductase (NADH) (n-C16:1), EC 1.3.1.9
   NADH + H+ + trans-3-cis-9-palmitoleoyl-[acyl-carrier protein] => NAD + Hexadecenoyl-ACP  (cytosol)

253. enoyl-[acyl-carrier-protein] reductase (NADH) (n-C18:0), EC 1.3.1.9
   NADH + H+ + trans-octadec-2-enoyl-[acyl-carrier protein] => NAD + Octadecanoyl-ACP  (cytosol)

254. enoyl-[acyl-carrier-protein] reductase (NADH) (n-C18:1), EC 1.3.1.9
   NADH + H+ + trans-3-cis-11-vacceoyl-[acyl-carrier protein] => NAD + Octadecenoyl-ACP  (cytosol)

255. 3-hydroxyacyl-CoA dehydratase (3-hydroxyoctadecanoyl-CoA), EC 4.2.1.17
   H2O + (2E)-Octadecenoyl-CoA => (S)-3-Hydroxyoctadecanoyl-CoA  (cytosol)

256. 3-hydroxyacyl-CoA dehydrogenase (3-oxooctadecanoyl-CoA), EC 1.1.1.35
   NAD + (S)-3-Hydroxyoctadecanoyl-CoA <=> NADH + H+ + 3-Oxostearoyl-CoA  (cytosol)

257. 3-ketoacyl-CoA thiolase, EC 2.3.1.16
   CoA + 3-Oxostearoyl-CoA => Acetyl-CoA + Palmitoyl-CoA  (cytosol)

258. fatty-acid-CoA ligase (decanoate transport via vectoral Co-A coupling), EC 6.2.1.3
   ATP + CoA + H+ + Decanoate => PPi + AMP + Decanoyl-CoA  (cytosol)

259. fatty-acid-CoA ligase (dodecanoate transport via vectoral Co-A coupling), EC 6.2.1.3
   ATP + CoA + H+ + ddca => PPi + AMP + Lauroyl-CoA  (cytosol)

260. fatty-acid-CoA ligase (tetradecenoate transport via vectoral Co-A coupling), EC 6.2.1.3
   ATP + CoA + H+ + tetradecenoate => PPi + AMP + Tetradecenoyl-CoA  (cytosol)

261. fatty-acid-CoA ligase (hexadecenoate transport via vectoral Co-A coupling), EC 6.2.1.3
   ATP + CoA + H+ + hexadecenoate => PPi + AMP + Hexadecenoyl-CoA  (cytosol)

262. fatty-acid-CoA ligase (octadecanoate transport via vectoral Co-A coupling), EC 6.2.1.3
   ATP + CoA + H+ + ocdca => PPi + AMP + strcoa  (cytosol)

263. fatty-acid-CoA ligase (octadecenoate transport via vectoral Co-A coupling), EC 6.2.1.3
   ATP + CoA + H+ + octadecenoate => PPi + AMP + Octadecenoyl-CoA  (cytosol)

264. fatty-acid-CoA ligase (hexanoate transport via vectoral Co-A coupling), EC 6.2.1.3
   ATP + CoA + H+ + Hexanoate => PPi + AMP + Hexanoyl-CoA  (cytosol)

265. fatty-acid-CoA ligase (octanoate transport via vectoral Co-A coupling), EC 6.2.1.3
   ATP + CoA + H+ + octanoate => PPi + AMP + Octanoyl-CoA  (cytosol)

266. Glycerophosphodiester phosphodiesterase (Glycerophosphoserine), EC 3.1.4.46
   H2O + Glycerophosphoserine => L-Serine + Glycerol-3-phosphate  (cytosol)

267. Glycerophosphodiester phosphodiesterase (Glycerophosphoglycerol), EC 3.1.4.46
   H2O + Glycerophosphoglycerol => Glycerol-3-phosphate + Glycerol  (cytosol)

268. Lysyl-tRNA synthetase, EC 6.1.1.6
   ATP + L-Lysine + H+ + tRNA(Lys) => PPi + AMP + L-Lysine-tRNA (Lys)  (cytosol)

269. murein L,D-carboxypeptidase (murein5px4p) (periplasm), EC 3.4.17.13
   H2O + two disacharide linked murein units, pentapeptide crosslinked tetrapeptide (A2pm->D-ala) (middle of chain) <=> Ala-Ala + two disacharide linked murein units, tripeptide crosslinked tetrapeptide (A2pm->D-ala) (middle of chain)  (cytosol)

270. murein L,D-carboxypeptidase (murein5p5p) (periplasm), EC 3.4.17.13
   H2O + two linked disacharide pentapeptide murein units (uncrosslinked, middle of chain) <=> Ala-Ala + two linked disacharide pentapeptide and tripeptide murein units (uncrosslinked, middle of chain)  (cytosol)

271. 5'-nucleotidase (dIMP), EC 3.1.3.5
   H2O + dIMP => Phosphate + H+ + Deoxyinosine  (cytosol)

272. Nucleoside triphosphate tripolyhydrolase, EC 3.1.5.1
   H2O + GTP => H+ + Guanosine + Triphosphate  (cytosol)

273. polyphosphate kinase, EC 2.7.4.1
   ATP + Phosphate + H+ <=> ADP + PPi  (cytosol)

274. Phosphatidylserine decarboxylase (n-C12:0), EC 4.1.1.65
   2 H+ + phosphatidylserine didodecanoyl <=> CO2 + phosphatidylethanolamine didodecanoyl  (cytosol)

275. Phosphatidylserine decarboxylase (n-C14:0), EC 4.1.1.65
   2 H+ + phosphatidylserine ditetradecanoyl <=> CO2 + phosphatidylethanolamine ditetradecanoyl  (cytosol)

276. Phosphatidylserine decarboxylase (n-C14:1), EC 4.1.1.65
   2 H+ + phosphatidylserine ditetradec-7-enoyl <=> CO2 + phosphatidylethanolamine ditetradec-7-enoyl  (cytosol)

277. Phosphatidylserine decarboxylase (n-C16:0), EC 4.1.1.65
   2 H+ + phosphatidylserine dihexadecanoyl <=> CO2 + phosphatidylethanolamine dihexadecanoyl  (cytosol)

278. Phosphatidylserine decarboxylase (n-C16:1), EC 4.1.1.65
   2 H+ + phosphatidylserine dihexadec-9-enoyl <=> CO2 + phosphatidylethanolamine dihexadec-9enoyl  (cytosol)

279. cyclopropane fatty acid synthase (Phosphatidylethanolamine, n-C16:0), EC 2.1.1.79
   2 S-Adenosyl-L-methionine + phosphatidylethanolamine dihexadec-9enoyl => 2 S-Adenosyl-homocysteine + 3 H+ + cyclopropane phosphatidylethanolamine dihexadec-9,10-cyclo-anoyl  (cytosol)

280. Phosphatidylserine decarboxylase (n-C18:0), EC 4.1.1.65
   2 H+ + phosphatidylserine dioctadecanoyl <=> CO2 + phosphatidylethanolamine dioctadecanoyl  (cytosol)

281. Phosphatidylserine decarboxylase (n-C18:1), EC 4.1.1.65
   2 H+ + phosphatidylserine dioctadec-11-enoyl <=> CO2 + phosphatidylethanolamine dioctadec-11-enoyl  (cytosol)

282. cyclopropane fatty acid synthase (Phosphatidylethanolamine, n-C18:0), EC 2.1.1.79
   2 S-Adenosyl-L-methionine + phosphatidylethanolamine dioctadec-11-enoyl => 2 S-Adenosyl-homocysteine + 3 H+ + cyclopropane phosphatidylethanolamine dioctadec-11,12-cyclo-anoyl  (cytosol)

283. UDP-N-acetyl-D-galactosamine pyrophosphohydrolase (periplasm), EC 3.6.1.45
   H2O + UDP-N-acetyl-D-galactosamine => UMP + N-Acetyl-D-galactosamine 1-phosphate  (cytosol)

284. N-acetyl-D-galactosamine 1-phosphatase (periplasm), EC 3.1.3.10
   H2O + N-Acetyl-D-galactosamine 1-phosphate => Phosphate + H+ + N-Acetyl-D-chondrosamine  (cytosol)

285. UDP-N-acetyl-D-glucosamine pyrophosphohydrolase (periplasm), EC 3.6.1.45
   H2O + UDP-N-acetylglucosamine => UMP + N-Acetyl-D-glucosamine1-phosphate  (cytosol)

286. N-acetyl-D-glucosamine 1-phosphatase (periplasm), EC 3.1.3.10
   H2O + N-Acetyl-D-glucosamine1-phosphate => Phosphate + H+ + N-Acetyl-D-glucosamine  (cytosol)

287. UDPgalactose pyrophosphohydrolase, EC 3.6.1.45
   H2O + UDP-galactose => UMP + D-Galactose 1-phosphate  (cytosol)

288. UDP-D-glucuronate pyrophosphohydrolase (periplasm), EC 3.6.1.45
   H2O + UDPglucuronate => UMP + D-Glucuronate 1-phosphate  (cytosol)

289. L-sorbitol dehydrogenase (L-sorbose-producing), EC 1.1.1.14
   NADH + H+ + L-Sorbose => NAD + D-Gulitol  (cytosol)

290. 1,4-alpha-glucan branching enzyme, EC 2.4.1.18
   Amylose <=> Glycogen  (cytosol)

291. cpd00155 phosphorylase, EC 2.4.1.1
   Phosphate + H+ + Glycogen <=> Glucose-1-phosphate + glycogen(n-1)  (cytosol)

292. glycogen phosphorylase, EC 2.4.1.1
   Phosphate + H+ + branching glycogen <=> Glucose-1-phosphate + glycogen(n-1)branch  (cytosol)

293. glycogen synthase (ADPGlc), EC 2.4.1.21
   ADPglucose + glycogen(n-1) <=> ADP + Glycogen  (cytosol)

294. 1,4-alpha-glucan branching enzyme (glycogen -> bglycogen), EC 2.4.1.18
   Glycogen <=> branching glycogen  (cytosol)

295. glycogen synthase (UDPGlc), EC 2.4.1.11
   UDP-glucose + glycogen(n-1) <=> UDP + Glycogen  (cytosol)

296. glutamate-5-semialdehyde dehydrogenase, EC 1.2.1.41
   NADH + L-Glutamyl 5-phosphate <=> NAD + Phosphate + L-Glutamate5-semialdehyde  (cytosol)

297. fatty-acid--CoA ligase (n-C26:0), peroxisomal, EC 6.2.1.3
   ATP + CoA + H+ + hexacosanoate => PPi + AMP + Hexacosanoyl-CoA  (cytosol)

298. fatty-acid--CoA ligase (n-C24:0), peroxisomal, EC 6.2.1.3
   ATP + CoA + H+ + tetracosanoate => PPi + AMP + Lignoceroyl-CoA  (cytosol)

299. fatty-acid--CoA ligase (octadecynoate), EC 6.2.1.3
   ATP + CoA + H+ + octadecynoate => PPi + AMP + Octadecynoyl-CoA  (cytosol)

300. 3-hydroxyacyl-CoA dehydrogenase (3-oxohexacosyl-CoA), peroxisomal, EC 1.1.1.35
   NADH + H+ + 3-Oxohexacosyl-CoA => NAD + (S)-3-Hydroxyhexacosyl-CoA  (cytosol)

301. 3-hydroxyacyl-CoA dehydratase (3-hydroxyhexacosyl-CoA), peroxisomal, EC 4.2.1.17
   H2O + trans-Hexacos-2-enoyl-CoA <=> (S)-3-Hydroxyhexacosyl-CoA  (cytosol)

302. acetyl-CoA acyltransferase (tetracosanoyl-CoA), peroxisomal, EC 2.3.1.16
   CoA + 3-Oxohexacosyl-CoA => Acetyl-CoA + Lignoceroyl-CoA  (cytosol)

303. biotin synthase, EC 2.8.1.6
   S + Dethiobiotin => 2 H+ + BIOT  (cytosol)

304. 4-amino-5-hydroxymethyl-2-methylpyrimidine synthetase
   AIR => Phosphate + Glycolaldehyde + Toxopyrimidine  (cytosol)

305. cytosine 5-methyltransferase, EC 2.1.1.37
   S-Adenosyl-L-methionine + Cytosine => S-Adenosyl-homocysteine + H+ + 5-Methylcytosine  (cytosol)

306. dihydroxy-acid dehydratase (2,3-dihydroxy-3-methylpentanoate), EC 4.2.1.9
   2,3-Dihydroxy-3-methylvalerate => H2O + (R)-2-Oxo-3-methylpentanoate  (cytosol)

307. alpha-N-arabinofuranosidase, EC 3.2.1.55
   2 H2O + Arabinan <=> 3 L-Arabinose  (cytosol)

308. Salicin 6-phosphate glucohydrolase, EC 3.2.1.86
   H2O + Salicin-6P => D-glucose-6-phosphate + Saligenin  (cytosol)

309. xylan 1,4-beta-xylosidase, EC 3.2.1.37
   H2O + 1,4-beta-D-Xylan <=> Xylose  (cytosol)

310. fatty-acid--CoA ligase (Iso-C16:1), EC 6.2.1.3
   ATP + CoA + Fatty acid (Iso-C16:1) => PPi + AMP + Iso-C16:1 CoA  (cytosol)

311. fatty-acid--CoA ligase (anteiso-C17:1), EC 6.2.1.3
   ATP + CoA + Fatty acid (Anteiso-C17:1) => PPi + AMP + Anteiso-C17:1 CoA  (cytosol)

312. fatty-acid--CoA ligase (Iso-C17:1), EC 6.2.1.3
   ATP + CoA + Fatty acid (Iso-C17:1) => PPi + AMP + Iso-C17:1 CoA  (cytosol)

313. NAD kinase (dTTP), EC 2.7.1.23
   NAD + TTP => NADP + dTDP  (cytosol)

314. Phosphatidylserine decarboxylase (Ecoli), EC 4.1.1.65
   H+ + phosphatidylserine (Ecoli) => CO2 + Phosphatidylethanolamine (Ecoli)  (cytosol)

315. Teichoic acid (unsubstituted) export, EC 3.6.3.40
   Prenol-45n teichoic acid + Peptidoglycan polymer (n-1 subunits) => Undecaprenylphosphate + glycerol teichoic acid (n=45), linked, unsubstituted  (cytosol)

316. isoheptadecanoyl-phosphatidylserine decarboxylase, EC 4.1.1.65
   CO2 + Diisoheptadecanoylphosphatidylethanolamine => 2 H+ + Diisoheptadecanoylphosphatidylserine  (cytosol)

317. anteisoheptadecanoyl-phosphatidylserine decarboxylase, EC 4.1.1.65
   CO2 + Dianteisoheptadecanoylphosphatidylethanolamine => 2 H+ + Dianteisoheptadecanoylphosphatidylserine  (cytosol)

318. isotetradecanoyl-phosphatidylserine decarboxylase, EC 4.1.1.65
   CO2 + Diisotetradecanoylphosphatidylethanolamine => 2 H+ + Diisotetradecanoylphosphatidylserine  (cytosol)

319. isopentadecanoyl-phosphatidylserine decarboxylase, EC 4.1.1.65
   CO2 + Diisopentadecanoylphosphatidylethanolamine => 2 H+ + Diisopentadecanoylphosphatidylserine  (cytosol)

320. anteisopentadecanoyl-phosphatidylserine decarboxylase, EC 4.1.1.65
   CO2 + Dianteisopentadecanoylphosphatidylethanolamine => 2 H+ + Dianteisopentadecanoylphosphatidylserine  (cytosol)

321. isohexadecanoyl-phosphatidylserine decarboxylase, EC 4.1.1.65
   CO2 + Diisohexadecanoylphosphatidylethanolamine => 2 H+ + Diisohexadecanoylphosphatidylserine  (cytosol)

322. fatty-acid--CoA ligase (Iso-C14:0), EC 6.2.1.3
   ATP + CoA + H+ + fa1 => PPi + AMP + Iso-C14:0 CoA  (cytosol)

323. fatty-acid--CoA ligase (anteiso-C15:0), EC 6.2.1.3
   ATP + CoA + H+ + fa4 => PPi + AMP + Anteiso-C15:0 CoA  (cytosol)

324. fatty-acid--CoA ligase (Iso-C15:0), EC 6.2.1.3
   ATP + CoA + H+ + fa3 => PPi + AMP + Iso-C15:0 CoA  (cytosol)

325. fatty-acid--CoA ligase (Iso-C16:0), EC 6.2.1.3
   ATP + CoA + H+ + fa6 => PPi + AMP + Iso-C16:0 CoA  (cytosol)

326. fatty-acid--CoA ligase (anteiso-C17:0), EC 6.2.1.3
   ATP + CoA + H+ + fa12 => PPi + AMP + Anteiso-C17:0 CoA  (cytosol)

327. fatty-acid--CoA ligase (Iso-C17:0), EC 6.2.1.3
   ATP + CoA + H+ + fa11 => PPi + AMP + Iso-C17:0 CoA  (cytosol)

328. S-Adenosyl-L-methionine:tRNA (uracil-5-)-methyltransferase, EC 2.1.1.35
   S-Adenosyl-L-methionine + tRNA uridine => S-Adenosyl-homocysteine + H+ + tRNA containing thymine  (cytosol)

329. S-Adenosyl-L-methionine:tRNA (guanine-N7-)-methyltransferase, EC 2.1.1.33
   S-Adenosyl-L-methionine + tRNA guanine => S-Adenosyl-homocysteine + tRNA containing N7-methylguanine  (cytosol)

330. rxn11599, EC 3.5.2.6
   H2O + Penicillin G => H+ + Benzylpenicilloic acid  (cytosol)

331. 4-(phosphonooxy)threonine:NAD oxidoreductase, EC 1.1.1.262
   NAD + 4-(Phosphonooxy)-threonine <=> NADH + CO2 + 3-Amino-2-oxopropyl phosphate  (cytosol)

332. S-Adenosyl-L-methionine:tRNA (uracil-5-)-methyltransferase, EC 2.1.1.35
   S-Adenosyl-L-methionine + tRNA UpsiC => S-Adenosyl-homocysteine + H+ + tRNA TpsiC  (cytosol)

333. ferrochelatase
   Fe2+ + Protoporphyrin <=> Heme + 2 H+  (cytosol)

334. muconate cycloisomerase, EC 5.5.1.1
   H+ + cis,cis-Muconate <=> mucolactone  (cytosol)

335. 3-Hydroxybutyryl-CoA-hydratase
   H2O + Crotonyl-CoA <=> 3-Hydroxybutyryl-CoA  (cytosol)

336. 3-Hydroxybutyryl-CoA-reductase
   NAD + 3-Hydroxybutyryl-CoA <=> NADH + H+ + Acetoacetyl-CoA  (cytosol)

337. proline oxidase, EC 1.5.1.2
   L-Proline + Ubiquinone-8 => H+ + 1-Pyrroline-5-carboxylate + Ubiquinol-8  (cytosol)

338. Spermidine dehydrogenase
   4-Aminobutanal + 1,3-Propanediamine + FADH2 => H2O + FAD + Spermidine  (cytosol)

339. Peptidoglycan subunit synthesis
   2 Undecaprenyl-diphospho-N-acetylmuramoyl--N-acetylglucosamine-L-ala-D-glu-meso-2-6-diaminopimeloyl-D-ala-D-ala => 2 H+ + 2 Bactoprenyl diphosphate + two linked disacharide pentapeptide murein units (uncrosslinked, middle of chain)  (cytosol)

340. [enzyme]-S-sulfanylcysteine:tRNA-uridine sulfurtransferase(ATP-hydrolysing), EC 2.8.1.4
   ATP + tRNA uridine + C15812 <=> PPi + AMP + C15811 + tRNA containing s2U  (cytosol)

341. ATP:[protein]-L-tyrosine O-phosphotransferase (receptor-type), EC 2.7.10.1, 2.7.10.2, 2.7.12.1, 2.7.12.2
   ATP + Protein tyrosine => ADP + Protein tyrosine phosphate  (cytosol)

342. Protein-tyrosine-phosphate phosphohydrolase, EC 3.1.3.48
   H2O + Protein tyrosine phosphate => Phosphate + H+ + Protein tyrosine  (cytosol)